Lactobacillus johnsonii strain UMNLJ113 (Tjmoutinho/Lactobacillus): Thiamine metabolism
Organism: Lactobacillus johnsonii
6 reactions and 5 genes.
The model file names no subsystems; reactions are grouped by the subsystem or pathway that their identifiers have in BiGG, VMH, KEGG or MetaCyc, so a group may be only a fragment of its pathway.

reaction | equation | compartment | EC | gene rule | PMID
rxn00440_c: ATP:thiamine diphosphotransferase | ATP + Thiamin ⇌ AMP + TPP + H+ | cytosol | 2.7.6.2 | 33959_._348_._peg_._774 | -
rxn00438_c: ATP:thiamin-phosphate phosphotransferase | ATP + H+ + Thiamine phosphate ⇌ ADP + TPP | cytosol | 2.7.4.16 | 33959_._348_._peg_._30 | -
rxn01537_c: Thiamin hydrolase | H2O + Thiamin → H+ + Toxopyrimidine + 4-Methyl-5--2-hydroxyethyl-thiazole | cytosol | 3.5.99.2 | 33959_._348_._peg_._1142 | -
rxn02484_c: ATP:4-amino-5-hydroxymethyl-2-methylpyrimidine 5-phosphotransferase | ATP + Toxopyrimidine ⇌ ADP + H+ + 4-Amino-5-phosphomethyl-2-methylpyrimidine | cytosol | 2.7.1.49 | 33959_._348_._peg_._750 | -
rxn03108_c: ATP:4-amino-2-methyl-5-phosphomethylpyrimidine phosphotransferase | ATP + H+ + 4-Amino-5-phosphomethyl-2-methylpyrimidine ⇌ ADP + 4-Amino-2-methyl-5-diphosphomethylpyrimidine | cytosol | 2.7.4.7 | 33959_._348_._peg_._750 | -
rxn03909_c: 1-Deoxy-D-xylulose-5-phosphate pyruvate-lyase (carboxylating) | Pyruvate + H+ + Glyceraldehyde3-phosphate → CO2 + 1-deoxy-D-xylulose5-phosphate | cytosol | 2.2.1.7 | 33959_._348_._peg_._1160 | -

Genes: 33959_._348_._peg_._750, 33959_._348_._peg_._774, 33959_._348_._peg_._1142, 33959_._348_._peg_._1160, 33959_._348_._peg_._30